bin_010 (David-Lee86/min-com-choc): selenate reduction
Organism: an organism or community that the file does not name
5 reactions and 3 genes.

reaction | equation | compartment | EC | gene rule | PMID
RXN-12720: ATP:sulfate adenylyltransferase | selenate + ATP + H+ → adenosine 5'-phosphoselenate + diphosphate | cytosol | - | (bin_010_contig18_83017_83880_-) or (bin_010_contig18_84083_84877_-) or (bin_010_contig18_82178_82972_-) | -
RXN-12721 | adenosine 5'-phosphoselenate + 2 glutathione → selenite + AMP + glutathione disulfide + 2 H+ | cytosol | - | - | -
RXN-12864: Painter reaction | selenite + 4 glutathione + 2 H+ → selenodiglutathione + glutathione disulfide + 3 H2O | cytosol | - | - | -
RXN-12865 | selenodiglutathione + NADPH + H+ → glutathioselenol + glutathione + NADP+ | cytosol | - | - | -
RXN-12867 | glutathioselenol + NADPH + H+ → hydrogen selenide + glutathione + NADP+ | cytosol | - | - | -

Genes: bin_010_contig18_83017_83880_-, bin_010_contig18_84083_84877_-, bin_010_contig18_82178_82972_-